Pathway: Biosynthesis of nucleotide sugars - Bicyclus anynana (squinting bush brown)
KEGG pathway bany01250
Organism: Bicyclus anynana (squinting bush brown) (Eukaryotes > Animals > Insects > Lepidoptera)
Derived from the reference map by orthology, which does not show that the pathway is active here.
Class: Pathway map

UDP-GlcNAc biosynthesis, eukaryotes, Fru-6P => UDP-GlcNAc (module M00892, complete in this genome):
1. D-Fructose 6-phosphate => D-Glucosamine 6-phosphate. L-Glutamine + D-Fructose 6-phosphate <=> L-Glutamate + D-Glucosamine 6-phosphate (R00768, EC 2.6.1.16). Catalysed by glutamine---fructose-6-phosphate transaminase (isomerizing): 112043291.
2. D-Glucosamine 6-phosphate => N-Acetyl-D-glucosamine 6-phosphate. Acetyl-CoA + D-Glucosamine 6-phosphate <=> CoA + N-Acetyl-D-glucosamine 6-phosphate (R02058, EC 2.3.1.4). Catalysed by glucosamine-phosphate N-acetyltransferase: Gnpnat (112051366).
3. N-Acetyl-D-glucosamine 6-phosphate <=> N-Acetyl-alpha-D-glucosamine 1-phosphate (R08193, EC 5.4.2.3). Catalysed by phosphoacetylglucosamine mutase: nst (112053315).
4. N-Acetyl-alpha-D-glucosamine 1-phosphate => UDP-N-acetyl-alpha-D-glucosamine. UTP + N-Acetyl-alpha-D-glucosamine 1-phosphate <=> Diphosphate + UDP-N-acetyl-alpha-D-glucosamine (R00416, EC 2.7.7.23). Catalysed by UDP-N-acetylglucosamine/UDP-N-acetylgalactosamine diphosphorylase: mmy (112053729).

UDP-Glc biosynthesis, Glc => UDP-Glc (module M00549, complete in this genome):
1. alpha-D-Glucose => alpha-D-Glucose 6-phosphate. ATP + alpha-D-Glucose <=> ADP + alpha-D-Glucose 6-phosphate (R01786, EC 2.7.1.1). Catalysed by hexokinase: Hex-A (112046122), 112047009.
2. alpha-D-Glucose 6-phosphate => D-Glucose 1-phosphate. D-Glucose 1-phosphate <=> alpha-D-Glucose 6-phosphate (R00959, EC 5.4.2.2). Catalysed by phosphoglucomutase: Pgm1 (112049213); phosphoglucomutase / phosphopentomutase: Pgm2a (112058491).
3. D-Glucose 1-phosphate => UDP-glucose. UTP + D-Glucose 1-phosphate <=> Diphosphate + UDP-glucose (R00289, EC 2.7.7.9). Catalysed by UTP--glucose-1-phosphate uridylyltransferase: UGP (112057705).

GDP-Man biosynthesis, Man => GDP-Man (module M01015, complete in this genome):
1. D-Mannose => D-Mannose 6-phosphate. ATP + D-Mannose <=> ADP + D-Mannose 6-phosphate (R01326, EC 2.7.1.1). Catalysed by hexokinase: Hex-A, 112047009.
2. D-Mannose 6-phosphate <=> D-Mannose 1-phosphate (R01818, EC 5.4.2.8). Catalysed by phosphomannomutase: Pmm2 (112051444).
3. D-Mannose 1-phosphate => GDP-mannose. GTP + D-Mannose 1-phosphate <=> Diphosphate + GDP-mannose (R00885, EC 2.7.7.13). Catalysed by mannose-1-phosphate guanylyltransferase: Gmppa (112050570), Gmppb (112050672).

UDP-Gal biosynthesis, Gal => UDP-Gal (module M00554, complete in this genome):
1. alpha-D-Galactose => alpha-D-Galactose 1-phosphate. ATP + alpha-D-Galactose <=> ADP + alpha-D-Galactose 1-phosphate (R01092, EC 2.7.1.6). Catalysed by galactokinase: 112048073.
2. alpha-D-Galactose 1-phosphate => UDP-alpha-D-galactose. UDP-glucose + alpha-D-Galactose 1-phosphate <=> D-Glucose 1-phosphate + UDP-alpha-D-galactose (R00955, EC 2.7.7.12). Catalysed by UDPglucose--hexose-1-phosphate uridylyltransferase: Galt (112054048).

GDP-L-Fuc biosynthesis, GDP-Man => GDP-L-Fuc (module M01016, complete in this genome):
1. GDP-mannose => GDP-4-dehydro-6-deoxy-D-mannose. GDP-mannose <=> GDP-4-dehydro-6-deoxy-D-mannose + H2O (R00888, EC 4.2.1.47). Catalysed by GDPmannose 4,6-dehydratase: Gmd (112056308).
2. GDP-4-dehydro-6-deoxy-D-mannose => GDP-L-fucose. GDP-L-fucose + NADP+ <=> GDP-4-dehydro-6-deoxy-D-mannose + NADPH + H+ (R05692, EC 1.1.1.271). Catalysed by GDP-L-fucose synthase: Gmer (112046972).

UDP-Xyl/L-Ara biosynthesis, UDP-Glc => UDP-Xyl => UDP-L-Ala (module M00997, partly present):
1. UDP-glucose => UDP-glucuronate. UDP-glucose + H2O + 2 NAD+ <=> UDP-glucuronate + 2 NADH + 2 H+ (R00286, EC 1.1.1.22). Catalysed by UDPglucose 6-dehydrogenase: sgl (112056019).
2. UDP-glucuronate => UDP-D-xylose. UDP-glucuronate <=> UDP-D-xylose + CO2 (R01384, EC 4.1.1.35). Catalysed by UDP-glucuronate decarboxylase: 112045669, Uxs (128199923).
3. UDP-D-xylose <=> UDP-L-arabinose. Reaction R01473. No gene is listed for this step.

Further reactions:
- N-Acetyl-D-mannosamine 6-phosphate => N-Acetylneuraminate 9-phosphate. N-Acetylneuraminate 9-phosphate + Orthophosphate <=> N-Acetyl-D-mannosamine 6-phosphate + Phosphoenolpyruvate + H2O (R04435, EC 2.5.1.56, 2.5.1.57). Catalysed by sialic acid synthase: NANS (112054184).
- N-Acetylneuraminate 9-phosphate => N-Acetylneuraminate. N-Acetylneuraminate 9-phosphate + H2O <=> N-Acetylneuraminate + Orthophosphate (R01805, EC 3.1.3.29). Catalysed by N-acylneuraminate-9-phosphatase: 112051376.
- D-Fructose 6-phosphate <=> D-Mannose 6-phosphate. D-Mannose 6-phosphate <=> D-Fructose 6-phosphate (R00772, EC 5.3.1.8). Catalysed by mannose-6-phosphate isomerase: Mpi (112057762).
- N-Acetyl-alpha-D-galactosamine 1-phosphate => UDP-N-acetyl-D-galactosamine. UTP + N-Acetyl-alpha-D-galactosamine 1-phosphate <=> Diphosphate + UDP-N-acetyl-D-galactosamine (R10183, EC 2.7.7.83). Catalysed by UDP-N-acetylglucosamine/UDP-N-acetylgalactosamine diphosphorylase: mmy.
- D-Mannose 6-phosphate => 3-Deoxy-D-glycero-D-galacto-non-2-ulopyranosonate 9-phosphate. Phosphoenolpyruvate + D-Mannose 6-phosphate + H2O <=> 3-Deoxy-D-glycero-D-galacto-non-2-ulopyranosonate 9-phosphate + Orthophosphate (R11439, EC 2.5.1.132). Catalysed by sialic acid synthase: NANS.
- myo-Inositol => D-Glucuronate. myo-Inositol + Oxygen <=> D-Glucuronate + H2O (R01184, EC 1.13.99.1). Catalysed by inositol oxygenase: 112053158, 112053163.
- UDP-glucose <=> UDP-alpha-D-galactose (R00291, EC 5.1.3.2). Catalysed by UDP-glucose 4-epimerase: Gale (112051233), 112058011.
- alpha-D-Glucose 6-phosphate <=> D-Fructose 6-phosphate (R13199, EC 5.3.1.9). Catalysed by glucose-6-phosphate isomerase: Pgi (112050247).
- D-Fructose => D-Fructose 6-phosphate. ATP + D-Fructose <=> ADP + D-Fructose 6-phosphate (R00760, EC 2.7.1.1). Catalysed by hexokinase: Hex-A, 112047009.
- D-Glucosamine => D-Glucosamine 6-phosphate. ATP + D-Glucosamine <=> ADP + D-Glucosamine 6-phosphate (R01961, EC 2.7.1.1). Catalysed by hexokinase: Hex-A, 112047009.
- N-Acetyl-D-galactosamine => N-Acetyl-alpha-D-galactosamine 1-phosphate. N-Acetyl-D-galactosamine + ATP <=> N-Acetyl-alpha-D-galactosamine 1-phosphate + ADP (R08967, EC 2.7.1.157). Catalysed by N-acetylgalactosamine kinase: Galk (112051246).

Modules complete in this genome:
- UDP-Glc biosynthesis, Glc => UDP-Glc (M00549)
- UDP-Gal biosynthesis, Gal => UDP-Gal (M00554)
- UDP-GlcNAc biosynthesis, eukaryotes, Fru-6P => UDP-GlcNAc (M00892)
- GDP-L-Fuc biosynthesis, GDP-Man => GDP-L-Fuc (M01016)
- GDP-Man biosynthesis, Man => GDP-Man (M01015)
- GDP-Man biosynthesis, Fru-6P => GDP-Man (M01000)
